One subsystem of KBase model GCF_000025345.1, a genome-scale metabolic model of Geodermatophilus obscurus DSM 43160: 17 reactions and 24 genes.
The model file names no subsystems; reactions are grouped by the subsystem or pathway that their identifiers have in BiGG, VMH, KEGG or MetaCyc, so a group may be only a fragment of its pathway.

reaction | equation | compartment | EC | gene rule | PMID
(S)-1-pyrroline-5-carboxylate:NAD+ oxidoreductase | 2 H2O + NAD + 1-Pyrroline-5-carboxylate <-> NADH + L-Glutamate + H+ | cytosol | 1.5.1.12 | GOBS_RS07020 | -
L-glutamine:D-fructose-6-phosphate isomerase (deaminating) | L-Glutamine + D-fructose-6-phosphate <-> L-Glutamate + D-Glucosamine phosphate | cytosol | 2.6.1.16 | GOBS_RS21850 | -
L-Glutamate:NAD+ oxidoreductase (deaminating) | H2O + NAD + L-Glutamate <-> NADH + NH3 + 2-Oxoglutarate + H+ | cytosol | 1.4.1.2, 1.4.1.3, 1.4.1.4 | GOBS_RS08500 and GOBS_RS24460 and GOBS_RS12720 | -
4-Aminobutanoate:2-oxoglutarate aminotransferase | 2-Oxoglutarate + GABA <-> L-Glutamate + 4-Oxobutanoate | cytosol | 2.6.1.19 | GOBS_RS08495 | -
L-Glutamate:ammonia ligase (ADP-forming) | ATP + NH3 + L-Glutamate -> ADP + Phosphate + L-Glutamine + H+ | cytosol | 6.3.1.2 | GOBS_RS16655 and GOBS_RS16525 | -
L-aspartate:L-glutamine amido-ligase (AMP-forming) | H2O + ATP + L-Aspartate + L-Glutamine -> PPi + AMP + L-Glutamate + 2 H+ + L-Asparagine | cytosol | 6.3.5.4 | GOBS_RS24595 | -
L-Glutamate:NADP+ oxidoreductase (deaminating) | H2O + NADP + L-Glutamate <-> NADPH + NH3 + 2-Oxoglutarate + H+ | cytosol | 1.4.1.3, 1.4.1.4 | GOBS_RS21730 | -
L-Aspartate:2-oxoglutarate aminotransferase | 2-Oxoglutarate + L-Aspartate <-> L-Glutamate + Oxaloacetate | cytosol | 2.6.1.1 | GOBS_RS00245 and GOBS_RS22155 | -
L-Glutamate:NADP+ oxidoreductase (transaminating) | NADP + 2 L-Glutamate <-> NADPH + 2-Oxoglutarate + L-Glutamine + H+ | cytosol | 1.4.1.13 | GOBS_RS15740 and GOBS_RS15735 | -
L-Glutamine amidohydrolase | H2O + L-Glutamine -> NH3 + L-Glutamate | cytosol | 3.5.1.2, 3.5.1.38, 6.3.5.4 | GOBS_RS16670 | -
L-Asparagine amidohydrolase | H2O + L-Asparagine -> NH3 + L-Aspartate | cytosol | 3.5.1.1, 3.5.1.38 | GOBS_RS11380 | -
L-Aspartic acid:oxygen oxidoreductase (deaminating) | H2O + O2 + L-Aspartate -> NH3 + H2O2 + Oxaloacetate | cytosol | 1.4.3.16, 1.4.3.2 | GOBS_RS03175 | -
L-Citrulline:L-aspartate ligase (AMP-forming) | ATP + L-Aspartate + Citrulline <-> PPi + AMP + 2 H+ + L-Argininosuccinate | cytosol | 6.3.4.5 | GOBS_RS10770 | -
2-(Nomega-L-arginino)succinate arginine-lyase (fumarate-forming) | L-Argininosuccinate <-> L-Arginine + Fumarate | cytosol | 4.3.2.1 | GOBS_RS14765 | -
Succinate-semialdehyde:NADP+ oxidoreductase | H2O + NADP + 4-Oxobutanoate -> NADPH + Succinate + 2 H+ | cytosol | 1.2.1.16, 1.2.1.79 | GOBS_RS17665 | -
Succinate-semialdehyde:NAD+ oxidoreductase | H2O + NAD + 4-Oxobutanoate -> NADH + Succinate + 2 H+ | cytosol | 1.2.1.16, 1.2.1.24 | GOBS_RS17665 and GOBS_RS20505 and GOBS_RS10845 | -
L-Alanine:NAD+ oxidoreductase (deaminating) | H2O + NAD + L-Alanine <-> NADH + NH3 + Pyruvate + H+ | cytosol | 1.4.1.1 | GOBS_RS09485 and GOBS_RS14610 | -

Genes: GOBS_RS17665, GOBS_RS03175, GOBS_RS24595, GOBS_RS14765, GOBS_RS21850, GOBS_RS07020, GOBS_RS08500, GOBS_RS24460, GOBS_RS12720, GOBS_RS08495, GOBS_RS20505, GOBS_RS10845, GOBS_RS16655, GOBS_RS16525, GOBS_RS16670, GOBS_RS21730, GOBS_RS09485, GOBS_RS14610, GOBS_RS00245, GOBS_RS22155, GOBS_RS10770, GOBS_RS15740, GOBS_RS15735, GOBS_RS11380

Subsystem: Alanine, aspartate and glutamate metabolism